One subsystem of KBase model GCF_000025565.1, a genome-scale metabolic model of Enterobacter cloacae subsp. cloacae ATCC 13047: 5 reactions and 4 genes.
The model file names no subsystems; reactions are grouped by the subsystem or pathway that their identifiers have in BiGG, VMH, KEGG or MetaCyc, so a group may be only a fragment of its pathway.

reaction | equation | compartment | EC | gene rule | PMID
1D-myo-Inositol 1-phosphate phosphohydrolase | H2O + Inositol 1-phosphate → Phosphate + L-Inositol | cytosol | 3.1.3.25 | ECL_03882 | -
1D-myo-Inositol 4-phosphate phosphohydrolase | H2O + Inositol 4-phosphate → Phosphate + L-Inositol | cytosol | 3.1.3.25 | ECL_03882 | -
2,4,6/3,5-Pentahydroxycyclohexanone hydro-lyase | 2-Inosose → H2O + DKDI | cytosol | 4.2.1.44 | ECL_03801 | -
3D-(3,5/4)-Trihydroxycyclohexane-1,2-dione acylhydrolase (decyclizing) | H2O + DKDI → H+ + 5-Deoxy glucuronic acid | cytosol | 3.7.1.-, 3.7.1.22 | ECL_03808 | -
5-Deoxy-glucuranate isomerase | 5-Deoxy glucuronic acid ⇌ DKH | cytosol | 5.3.1.- | ECL_03800 | -

Genes: ECL_03882, ECL_03800, ECL_03801, ECL_03808

Subsystem: Inositol phosphate metabolism